One subsystem of EMBL GEMs Acidaminococcus intestini RyC MR95, a genome-scale metabolic model of Acidaminococcus intestini RyC MR95: 10 reactions and 9 genes.
The model file names no subsystems; reactions are grouped by the subsystem or pathway that their identifiers have in BiGG, VMH, KEGG or MetaCyc, so a group may be only a fragment of its pathway.

reaction | equation | compartment | EC | gene rule | PMID
Acetate kinase | Acetate + ATP <=> Acetyl phosphate + ADP | cytosol | 2.7.2.15 | NQ562_RS03980 [WP_009015768_1] | -
Phosphotransacetylase | Acetyl-CoA + Phosphate <=> Acetyl phosphate + CoA | cytosol | 2.3.1.8 | pta [WP_009014612_1] or WP_014128439.1 | -
Aldose reductase (acetol) | Acetol + H+ + NADPH => (S)-Propane-1,2-diol + NADP+ | cytosol | - | - | -
Lactate racemase | L-Lactate <=> D-Lactate | cytosol | 5.1.2.1 | larAH10 [WP_009014866_1] | -
D-lactate dehydrogenase | D-Lactate + NAD+ <=> H+ + NADH + Pyruvate | cytosol | 1.1.1.28 | NQ562_RS05455 [WP_009014698_1] | -
Oxaloacetate decarboxylase | H+ + Oxaloacetate => CO2 + Pyruvate | cytosol | 4.1.1.3 | NQ562_RS06725 [WP_009015650_1] or (gcdB [WP_009016127_1] and NQ562_RS06035 [WP_016459531_1]) | -
Acetaldehyde dehydrogenase (acetylating) | Acetaldehyde + CoA + NAD+ <=> Acetyl-CoA + H+ + NADH | cytosol | 1.2.1.10 | WP_009015133.1 | -
Acetaldehyde dehydrogenase | Acetyl-CoA + 2 H+ + 2 NADH => CoA + Ethanol + 2 NAD+ | cytosol | - | WP_009015133.1 | -
Alcohol dehydrogenase (ethanol) | Ethanol + NAD+ <=> Acetaldehyde + H+ + NADH | cytosol | 1.1.1.71 | WP_009015133.1 | -
Alcohol dehydrogenase  reverse rxn  acetaldehyde   ethanol | Acetaldehyde + H+ + NADH => Ethanol + NAD+ | cytosol | 1.1.1.71 | WP_009015133.1 | -

Subsystem: Pyruvate metabolism